A KEGG organism pathway
Organism: Aliarcobacter cibarius (Prokaryotes > Bacteria > Campylobacterota > Aliarcobacter) (part 6 of 6)
Derived from the reference map by orthology, which does not show that the pathway is active here.

Further reactions:
- Nicotinate D-ribonucleotide <=> Nicotinate D-ribonucleoside. Nicotinate D-ribonucleotide + H2O <=> Nicotinate D-ribonucleoside + Orthophosphate (R03346, EC 3.1.3.5). Catalysed by 5'/3'-nucleotidase: umpG.
- NAD+ <=> NADP+. ATP + NAD+ <=> ADP + NADP+ (R00104, EC 2.7.1.23). Catalysed by NAD+ kinase: ppnK (ACBT_0603).
- dGDP <=> dGTP. dGTP + Pyruvate <=> dGDP + Phosphoenolpyruvate (R01858, EC 2.7.1.40). Catalysed by pyruvate kinase: pykF.
- dGDP <=> dGMP. ATP + dGMP <=> ADP + dGDP (R02090, EC 2.7.4.8). Catalysed by guanylate kinase: gmk.
- L-Alanine <=> D-Alanine (R00401, EC 5.1.1.1). Catalysed by alanine racemase: alr (ACBT_1166).
- 2,3-Dihydroxytoluene <=> 2-Hydroxy-6-keto-2,4-heptadienoate. 2,3-Dihydroxytoluene + Oxygen <=> 2-Hydroxy-6-keto-2,4-heptadienoate (R04089, EC 1.13.11.2). Catalysed by catechol 2,3-dioxygenase: dmpB.
- Formate <=> CO2. Formate + NAD+ <=> H+ + CO2 + NADH (R00519, EC 1.17.1.9). Catalysed by formate dehydrogenase major subunit: fdhA (ACBT_0990); formate dehydrogenase iron-sulfur subunit: fdhGII (ACBT_0991); formate dehydrogenase subunit gamma: fdhO (ACBT_0992).
- Indole <=> L-Tryptophan. L-Serine + Indole <=> L-Tryptophan + H2O (R00674, EC 4.2.1.20). Catalysed by tryptophan synthase alpha chain: trpA; tryptophan synthase beta chain: trpB1, trpB2.
- Pyridoxal phosphate <=> Pyridoxamine phosphate. Pyridoxamine phosphate + H2O + Oxygen <=> Pyridoxal phosphate + Ammonia + Hydrogen peroxide (R00277, EC 1.4.3.5). Catalysed by pyridoxamine 5'-phosphate oxidase: pdxH.
- O-Phospho-L-serine <=> L-Cysteine. O-Phospho-L-serine + Hydrogen sulfide <=> L-Cysteine + Orthophosphate (R07274, EC 2.5.1.47). Catalysed by cysteine synthase: cysK1, cysK2.
- Thiamine <=> 5-(2-Hydroxyethyl)-4-methylthiazole + 4-Amino-5-hydroxymethyl-2-methylpyrimidine. Thiamine + H2O <=> 4-Amino-5-hydroxymethyl-2-methylpyrimidine + 5-(2-Hydroxyethyl)-4-methylthiazole + H+ (R02133, EC 3.5.99.2). Catalysed by thiaminase (transcriptional activator TenA): ACBT_2106.
- 4-Amino-5-aminomethyl-2-methylpyrimidine <=> 4-Amino-5-hydroxymethyl-2-methylpyrimidine. 4-Amino-5-aminomethyl-2-methylpyrimidine + H2O <=> 4-Amino-5-hydroxymethyl-2-methylpyrimidine + Ammonia (R09993, EC 3.5.99.2). Catalysed by thiaminase (transcriptional activator TenA): ACBT_2106.
- Thymine <=> Thymidine. Thymidine + Orthophosphate <=> Thymine + 2-Deoxy-D-ribose 1-phosphate (R01570, EC 2.4.2.2). Catalysed by purine/pyrimidine-nucleoside phosphorylase: ACBT_1099, ACBT_1624.
- dTTP <=> dTMP. dTTP + H2O <=> dTMP + Diphosphate (R11323, EC 3.6.1.-). Catalysed by nucleoside triphosphate pyrophosphatase: maf.
- Thymidine <=> dTMP. dTMP + H2O <=> Thymidine + Orthophosphate (R01569, EC 3.1.3.5). Catalysed by 5'/3'-nucleotidase: umpG.
- Toluene <=> o-Cresol. Toluene + Oxygen + NADH + H+ <=> o-Cresol + NAD+ + H2O (R03560, EC 1.14.13.243). Catalysed by phenol/toluene 2-monooxygenase (NADH) P3/A3: dmpN; phenol/toluene 2-monooxygenase (NADH) P1/A1: dmpL; phenol/toluene 2-monooxygenase (NADH) P2/A2: dmpM; phenol/toluene 2-monooxygenase (NADH) P4/A4: dmpO; phenol/toluene 2-monooxygenase (NADH) P5/A5: dmpP; phenol/toluene 2-monooxygenase (NADH) P0/A0: dmpK.
- o-Cresol <=> 2,3-Dihydroxytoluene. o-Cresol + Oxygen + NADH + H+ <=> 2,3-Dihydroxytoluene + NAD+ + H2O (R03608, EC 1.14.13.243). Catalysed by phenol/toluene 2-monooxygenase (NADH) P3/A3: dmpN; phenol/toluene 2-monooxygenase (NADH) P1/A1: dmpL; phenol/toluene 2-monooxygenase (NADH) P2/A2: dmpM; phenol/toluene 2-monooxygenase (NADH) P4/A4: dmpO; phenol/toluene 2-monooxygenase (NADH) P5/A5: dmpP; phenol/toluene 2-monooxygenase (NADH) P0/A0: dmpK.
- Toluene <=> 4-Cresol. Toluene + NADH + H+ + Oxygen <=> 4-Cresol + NAD+ + H2O (R05666, EC 1.14.13.236). Catalysed by toluene monooxygenase system protein A: tmoA; toluene monooxygenase system protein B: tmoB; toluene monooxygenase system ferredoxin subunit: tmoC; toluene monooxygenase system protein D: tmoD; toluene monooxygenase system protein E: tmoE.
- 7,8-Diaminononanoate <=> 8-Amino-7-(carboxyamino)nonanoate. 7,8-Diaminononanoate + CO2 <=> 8-Amino-7-(carboxyamino)nonanoate (R12933, EC 6.3.3.3). Catalysed by dethiobiotin synthetase: bioD.
- Biotin <=> Biotinyl-5'-AMP. ATP + Biotin <=> Diphosphate + Biotinyl-5'-AMP (R01074, EC 6.3.4.15). Catalysed by BirA family transcriptional regulator, biotin operon repressor / biotin---[acetyl-CoA-carboxylase] ligase: birA (ACBT_1745).
- Biotinyl-5'-AMP <=> Holo-[carboxylase]. Biotinyl-5'-AMP + Apo-[carboxylase] <=> AMP + Holo-[carboxylase] (R05145, EC 6.3.4.15). Catalysed by BirA family transcriptional regulator, biotin operon repressor / biotin---[acetyl-CoA-carboxylase] ligase: birA.
- HCO3- <=> CO2. HCO3- + H+ <=> CO2 + H2O (R10092, EC 4.2.1.1). Catalysed by carbonic anhydrase: canB (ACBT_1957).
- Reduced FMN <=> Prenylated FMNH2. Dimethylallyl phosphate + Reduced FMN <=> Prenylated FMNH2 + Orthophosphate (R11225, EC 2.5.1.129). Catalysed by flavin prenyltransferase: ubiX.
- Molybdoenzyme molybdenum cofactor <=> Guanylyl molybdenum cofactor. Molybdoenzyme molybdenum cofactor + GTP <=> Guanylyl molybdenum cofactor + Diphosphate (R11581, EC 2.7.7.77). Catalysed by molybdenum cofactor guanylyltransferase: mobA (ACBT_2089).
- Propanoate <=> Propanoyl-CoA. ATP + Propanoate + CoA <=> AMP + Diphosphate + Propanoyl-CoA (R00925, EC 6.2.1.1). Catalysed by acetyl-CoA synthetase: ACBT_0662.
- Propanoate <=> Propanoyl phosphate. ATP + Propanoate <=> ADP + Propanoyl phosphate (R01353, EC 2.7.2.1). Catalysed by acetate kinase: ackA1, ackA2, ackA3.
- myo-Inositol 4-phosphate <=> myo-Inositol. myo-Inositol 4-phosphate + H2O <=> myo-Inositol + Orthophosphate (R01186, EC 3.1.3.25). Catalysed by myo-inositol-1(or 4)-monophosphatase: ACBT_0702, suhB.
- Carboxyspermidine <=> Spermidine. Carboxyspermidine <=> Spermidine + CO2 (R09081, EC 4.1.1.96). Catalysed by carboxynorspermidine decarboxylase: nspC.
- Agmatine <=> N1-[(S)-3-amino-3-carboxypropyl]agmatine. N1-[(S)-3-amino-3-carboxypropyl]agmatine + NADP+ + H2O <=> Agmatine + L-Aspartate 4-semialdehyde + NADPH + H+ (R13291, EC 1.5.1.55). Catalysed by carboxyaminopropylagmatine dehydrogenase: ACBT_0802.
- N1-[(S)-3-amino-3-carboxypropyl]agmatine <=> N1-(3-Aminopropyl)agmatine. N1-[(S)-3-amino-3-carboxypropyl]agmatine <=> N1-(3-Aminopropyl)agmatine + CO2 (R13284, EC 4.1.1.127). Catalysed by carboxyaminopropylagmatine decarboxylase: nspC.
- 3'-Phosphoadenylyl sulfate <=> Adenylyl sulfate. 3'-Phosphoadenylyl sulfate + H2O <=> Adenylyl sulfate + Orthophosphate (R00508, EC 3.1.3.7). Catalysed by bifunctional oligoribonuclease and PAP phosphatase NrnA: nrnA (ACBT_1981).
- Parapyruvate <=> Pyruvate. Parapyruvate <=> 2 Pyruvate (R00008, EC 4.1.3.17). Catalysed by 4-hydroxy-4-methyl-2-oxoglutarate aldolase: ACBT_1415.
- UDP-L-arabinose <=> UDP-L-arabinofuranose (R09009, EC 5.4.99.9). Catalysed by UDP-galactopyranose mutase: ACBT_2154.
- sn-Glycerol 3-phosphate <=> Glycerone phosphate. sn-Glycerol 3-phosphate + NAD+ <=> Glycerone phosphate + NADH + H+ (R00842, EC 1.1.1.94). Catalysed by glycerol-3-phosphate dehydrogenase (NAD(P)+): gpsA (ACBT_2289).
- sn-Glycerol 3-phosphate <=> Glycerone phosphate. sn-Glycerol 3-phosphate + NADP+ <=> Glycerone phosphate + NADPH + H+ (R00844, EC 1.1.1.94). Catalysed by glycerol-3-phosphate dehydrogenase (NAD(P)+): gpsA.
- sn-Glycerol 3-phosphate <=> 1-Acyl-sn-glycerol 3-phosphate. Acyl phosphate + sn-Glycerol 3-phosphate <=> 1-Acyl-sn-glycerol 3-phosphate + Orthophosphate (R12241, EC 2.3.1.275). Catalysed by acyl phosphate:glycerol-3-phosphate acyltransferase: plsY (ACBT_1978).
- 1-Organyl-2-lyso-sn-glycero-3-phosphocholine <=> 1-Radyl-2-acyl-sn-glycero-3-phosphocholine. 1-Radyl-2-acyl-sn-glycero-3-phosphocholine + H2O <=> 1-Organyl-2-lyso-sn-glycero-3-phosphocholine + Carboxylate (R07387, EC 3.1.1.4). Catalysed by phospholipase A1/A2: pldA.
- 1,2-Diacyl-sn-glycerol <=> Phosphatidate. ATP + 1,2-Diacyl-sn-glycerol <=> ADP + Phosphatidate (R02240, EC 2.7.1.107). Catalysed by diacylglycerol kinase (ATP): dgkA (ACBT_0708).
- 1-Aminocyclopropane-1-carboxylate <=> 2-Oxobutanoate. 1-Aminocyclopropane-1-carboxylate + H2O <=> 2-Oxobutanoate + Ammonia (R00997, EC 3.5.99.7). Catalysed by 1-aminocyclopropane-1-carboxylate deaminase: acd (ACBT_1854).
- CDP-diacylglycerol <=> Phosphatidylglycerophosphate. CDP-diacylglycerol + sn-Glycerol 3-phosphate <=> CMP + Phosphatidylglycerophosphate (R01801, EC 2.7.8.5). Catalysed by CDP-diacylglycerol---glycerol-3-phosphate 3-phosphatidyltransferase: pgsA (ACBT_1566).
- Phosphatidylglycerophosphate <=> Phosphatidylglycerol. Phosphatidylglycerophosphate + H2O <=> Phosphatidylglycerol + Orthophosphate (R02029, EC 3.1.3.27). Catalysed by phosphatidylglycerophosphatase A: pgpA (ACBT_2257).
- D-Glucose 6-phosphate <=> D-Fructose 6-phosphate (R00771, EC 5.3.1.9). Catalysed by glucose-6-phosphate isomerase: pgi.
- Cys-Gly <=> Glycine + L-Cysteine. Cys-Gly + H2O <=> L-Cysteine + Glycine (R00899, EC 3.4.11.1, 3.4.13.-). Catalysed by leucyl aminopeptidase: ACBT_1647; dipeptidase D: pepD (ACBT_1284).
- R-S-Cysteinylglycine <=> S-Substituted L-cysteine. R-S-Cysteinylglycine + H2O <=> S-Substituted L-cysteine + Glycine (R04951, EC 3.4.11.1, 3.4.13.-). Catalysed by leucyl aminopeptidase: ACBT_1647; dipeptidase D: pepD.
- Glutathione disulfide <=> Glutathione. Hydrogen peroxide + 2 Glutathione <=> Glutathione disulfide + 2 H2O (R00274, EC 1.11.1.9). Catalysed by glutathione peroxidase: ACBT_0973.
- L-Fuculose 1-phosphate <=> Glycerone phosphate. L-Fuculose 1-phosphate <=> Glycerone phosphate + (S)-Lactaldehyde (R02262, EC 4.1.2.17). Catalysed by L-fuculose-phosphate aldolase: ACBT_1383.
- Nitroalkane <=> Nitrite. Ethylnitronate + Oxygen + Reduced FMN <=> Acetaldehyde + Nitrite + FMN + H2O (R00025, EC 1.13.12.16). Catalysed by nitronate monooxygenase: npd (ACBT_1667).
- 4-Carboxy-4-hydroxy-2-oxoadipate <=> Oxaloacetate. 4-Carboxy-4-hydroxy-2-oxoadipate <=> Oxaloacetate + Pyruvate (R00350, EC 4.1.3.17). Catalysed by 4-hydroxy-4-methyl-2-oxoglutarate aldolase: ACBT_1415.
- L-Asparagine <=> L-Aspartate. L-Asparagine + H2O <=> L-Aspartate + Ammonia (R00485, EC 3.5.1.1). Catalysed by L-asparaginase: ACBT_1725.
- L-Asparagine <=> L-Aspartate. ATP + L-Aspartate + L-Glutamine + H2O <=> AMP + Diphosphate + L-Asparagine + L-Glutamate (R00578, EC 6.3.5.4). Catalysed by asparagine synthase (glutamine-hydrolysing): asnBII (ACBT_2152), asnB (ACBT_2280).
- ITP <=> IMP. ITP + H2O <=> IMP + Diphosphate (R00720, EC 3.6.1.66). Catalysed by XTP/dITP diphosphohydrolase: ACBT_1714.
- ITP <=> IDP. ATP + IDP <=> ADP + ITP (R00722, EC 2.7.4.6). Catalysed by nucleoside-diphosphate kinase: ndk.
- Butanal <=> Butanoyl-CoA. Butanal + CoA + NAD+ <=> Butanoyl-CoA + NADH + H+ (R01172, EC 1.2.1.10, 1.2.1.87). Catalysed by acetaldehyde/propanal dehydrogenase: dmpF.
- O-Acetyl-L-homoserine <=> L-Homocysteine. O-Acetyl-L-homoserine + Hydrogen sulfide <=> L-Homocysteine + Acetate (R01287, EC 2.5.1.49). Catalysed by O-acetylhomoserine (thiol)-lyase: metY.
- 2-Oxosuccinamate <=> Oxaloacetate. 2-Oxosuccinamate + H2O <=> Oxaloacetate + Ammonia (R00348, EC 3.5.1.3). Catalysed by omega-amidase: ACBT_0789.
- Acyl-[acyl-carrier protein] <=> trans-2,3-Dehydroacyl-[acyl-carrier protein]. Acyl-[acyl-carrier protein] + NADP+ <=> trans-2,3-Dehydroacyl-[acyl-carrier protein] + NADPH + H+ (R01404, EC 1.3.1.10). Catalysed by enoyl-[acyl-carrier protein] reductase I: fabI.
- Deoxycytidine <=> dCMP. dCMP + H2O <=> Deoxycytidine + Orthophosphate (R01664, EC 3.1.3.5). Catalysed by 5'/3'-nucleotidase: umpG.
- Pyridoxal <=> Pyridoxamine. Pyridoxamine + H2O + Oxygen <=> Pyridoxal + Ammonia + Hydrogen peroxide (R01710, EC 1.4.3.5). Catalysed by pyridoxamine 5'-phosphate oxidase: pdxH.
- Pyridoxal <=> Pyridoxine. Pyridoxine + Oxygen <=> Pyridoxal + Hydrogen peroxide (R01711, EC 1.4.3.5). Catalysed by pyridoxamine 5'-phosphate oxidase: pdxH.
- (R)-S-Lactoylglutathione <=> (R)-Lactate. (R)-S-Lactoylglutathione + H2O <=> Glutathione + (R)-Lactate (R01736, EC 3.1.2.6). Catalysed by hydroxyacylglutathione hydrolase: ACBT_1271.
- O-Acetyl-L-homoserine <=> L-Homoserine. Acetyl-CoA + L-Homoserine <=> CoA + O-Acetyl-L-homoserine (R01776, EC 2.3.1.31). Catalysed by homoserine O-acetyltransferase/O-succinyltransferase: metX.
- O-Acetyl-L-homoserine <=> L-Homocysteine. O-Acetyl-L-homoserine + Thiosulfate + Thioredoxin + H+ <=> L-Homocysteine + Sulfite + Thioredoxin disulfide + Acetate (R02026). Catalysed by cystathionine gamma-synthase: ACBT_1791; O-acetylhomoserine (thiol)-lyase: metY.
- Arachidonate <=> Phosphatidylcholine. Phosphatidylcholine + H2O <=> 1-Acyl-sn-glycero-3-phosphocholine + Arachidonate (R01317, EC 3.1.1.4). Catalysed by phospholipase A1/A2: pldA.
- Nicotinamide-beta-riboside <=> Nicotinamide D-ribonucleotide. Nicotinamide D-ribonucleotide + H2O <=> Nicotinamide-beta-riboside + Orthophosphate (R02323, EC 3.1.3.5). Catalysed by 5'/3'-nucleotidase: umpG.
- Nicotinamide D-ribonucleotide <=> NAD+. ATP + Nicotinamide D-ribonucleotide <=> Diphosphate + NAD+ (R00137, EC 2.7.7.18). Catalysed by nicotinate-nucleotide adenylyltransferase: nadD.
- Nicotinamide D-ribonucleotide <=> Nicotinate D-ribonucleotide. Nicotinamide D-ribonucleotide + H2O <=> Nicotinate D-ribonucleotide + Ammonia (R02322, EC 3.5.1.42). Catalysed by nicotinamide-nucleotide amidase: pncC (ACBT_0856).
- Deoxyuridine <=> dUMP. dUMP + H2O <=> Deoxyuridine + Orthophosphate (R02102, EC 3.1.3.5). Catalysed by 5'/3'-nucleotidase: umpG.
- beta-D-Fructose 6-phosphate <=> alpha-D-Glucose 6-phosphate. alpha-D-Glucose 6-phosphate <=> beta-D-Fructose 6-phosphate (R02740, EC 5.3.1.9). Catalysed by glucose-6-phosphate isomerase: pgi.
- 3-Oxoacyl-[acyl-carrier protein] <=> (3R)-3-Hydroxyacyl-[acyl-carrier protein]. (3R)-3-Hydroxyacyl-[acyl-carrier protein] + NADP+ <=> 3-Oxoacyl-[acyl-carrier protein] + NADPH + H+ (R02767, EC 1.1.1.100). Catalysed by 3-oxoacyl-[acyl-carrier protein] reductase: fabG.
- (3R)-3-Hydroxyacyl-[acyl-carrier protein] <=> trans-2,3-Dehydroacyl-[acyl-carrier protein]. (3R)-3-Hydroxyacyl-[acyl-carrier protein] <=> trans-2,3-Dehydroacyl-[acyl-carrier protein] + H2O (R10208, EC 4.2.1.59). Catalysed by 3-hydroxyacyl-[acyl-carrier-protein] dehydratase: fabZ.
- UDP-N-acetylmuramoyl-L-alanine <=> UDP-N-acetylmuramoyl-L-alanyl-D-glutamate. ATP + UDP-N-acetylmuramoyl-L-alanine + D-Glutamate <=> ADP + Orthophosphate + UDP-N-acetylmuramoyl-L-alanyl-D-glutamate (R02783, EC 6.3.2.9). Catalysed by UDP-N-acetylmuramoylalanine--D-glutamate ligase: murD (ACBT_0544).
- UDP-N-acetylmuramoyl-L-alanyl-gamma-D-glutamyl-L-lysine <=> UDPMurNAc(oyl-L-Ala-D-gamma-Glu-L-Lys-D-Ala-D-Ala). ATP + UDP-N-acetylmuramoyl-L-alanyl-gamma-D-glutamyl-L-lysine + D-Alanyl-D-alanine <=> ADP + Orthophosphate + UDPMurNAc(oyl-L-Ala-D-gamma-Glu-L-Lys-D-Ala-D-Ala) (R04573, EC 6.3.2.10). Catalysed by UDP-N-acetylmuramoyl-tripeptide--D-alanyl-D-alanine ligase: murF.
- UDPMurNAc(oyl-L-Ala-D-gamma-Glu-L-Lys-D-Ala-D-Ala) <=> MurAc(oyl-L-Ala-D-gamma-Glu-L-Lys-D-Ala-D-Ala)-diphospho-undecaprenol. UDPMurNAc(oyl-L-Ala-D-gamma-Glu-L-Lys-D-Ala-D-Ala) + di-trans,poly-cis-Undecaprenyl phosphate <=> UMP + MurAc(oyl-L-Ala-D-gamma-Glu-L-Lys-D-Ala-D-Ala)-diphospho-undecaprenol (R05629, EC 2.7.8.13). Catalysed by phospho-N-acetylmuramoyl-pentapeptide-transferase: mraY.
- MurAc(oyl-L-Ala-D-gamma-Glu-L-Lys-D-Ala-D-Ala)-diphospho-undecaprenol <=> Undecaprenyl-diphospho-N-acetylmuramoyl-(N-acetylglucosamine)-L-alanyl-gamma-D-glutamyl-L-lysyl-D-alanyl-D-alanine. MurAc(oyl-L-Ala-D-gamma-Glu-L-Lys-D-Ala-D-Ala)-diphospho-undecaprenol + UDP-N-acetyl-alpha-D-glucosamine <=> Undecaprenyl-diphospho-N-acetylmuramoyl-(N-acetylglucosamine)-L-alanyl-gamma-D-glutamyl-L-lysyl-D-alanyl-D-alanine + UDP (R05662, EC 2.4.1.227). Catalysed by UDP-N-acetylglucosamine--N-acetylmuramyl-(pentapeptide) pyrophosphoryl-undecaprenol N-acetylglucosamine transferase: murG.
- XTP <=> Xanthosine 5'-phosphate. XTP + H2O <=> Xanthosine 5'-phosphate + Diphosphate (R02720, EC 3.6.1.66). Catalysed by XTP/dITP diphosphohydrolase: ACBT_1714.
- Pantetheine <=> Pantetheine 4'-phosphate. ATP + Pantetheine <=> ADP + Pantetheine 4'-phosphate (R02971, EC 2.7.1.33). Catalysed by type III pantothenate kinase: coaX.
- UDP-N-acetylmuramoyl-L-alanine <=> UDP-N-acetylmuramate. ATP + UDP-N-acetylmuramate + L-Alanine <=> ADP + Orthophosphate + UDP-N-acetylmuramoyl-L-alanine (R03193, EC 6.3.2.8). Catalysed by UDP-N-acetylmuramate--alanine ligase: murC (ACBT_2006).
- O-Acetyl-L-homoserine <=> L-Cystathionine. O-Acetyl-L-homoserine + L-Cysteine <=> L-Cystathionine + Acetate (R03217, EC 2.5.1.48). Catalysed by cystathionine gamma-synthase: ACBT_1791.
- 2',3'-Cyclic AMP <=> 3'-AMP. 2',3'-Cyclic AMP + H2O <=> 3'-AMP (R03537, EC 3.1.4.16). Catalysed by 2',3'-cyclic-nucleotide 2'-phosphodiesterase: ACBT_1811.
- 3'-AMP <=> Adenosine. 3'-AMP + H2O <=> Adenosine + Orthophosphate (R01562, EC 3.1.3.6). Catalysed by 5'/3'-nucleotidase: umpG.
- 2',3'-Cyclic UMP <=> 3'-UMP. 2',3'-Cyclic UMP + H2O <=> 3'-UMP (R03538, EC 3.1.4.16). Catalysed by 2',3'-cyclic-nucleotide 2'-phosphodiesterase: ACBT_1811.
- 3'-UMP <=> Uridine. 3'-UMP + H2O <=> Uridine + Orthophosphate (R01877, EC 3.1.3.6). Catalysed by 5'/3'-nucleotidase: umpG.
- Carbamate <=> Carbamoyl phosphate. ATP + Carbamate <=> ADP + Carbamoyl phosphate (R01395, EC 6.3.5.5). Catalysed by carbamoyl-phosphate synthase large subunit: carB; carbamoyl-phosphate synthase small subunit: carA.
- D-Allose 6-phosphate <=> D-Allulose 6-phosphate (R09030, EC 5.3.1.6). Catalysed by ribose 5-phosphate isomerase B: rpiB.
- L-Selenocysteine <=> L-Alanine + Hydrogen selenide. L-Selenocysteine + Reduced acceptor <=> Hydrogen selenide + L-Alanine + Acceptor (R03599, EC 4.4.1.16). Catalysed by cysteine desulfurase / selenocysteine lyase: ACBT_0227, sufS (ACBT_1698).
- Hydrogen selenide <=> Selenophosphoric acid. ATP + Hydrogen selenide + H2O <=> AMP + Selenophosphoric acid + Orthophosphate (R03595, EC 2.7.9.3). Catalysed by selenide, water dikinase: selD (ACBT_0980).
- Selenophosphoric acid <=> L-Selenocysteinyl-tRNA(Sec). L-Seryl-tRNA(Sec) + Selenophosphoric acid <=> L-Selenocysteinyl-tRNA(Sec) + Orthophosphate (R08219, EC 2.9.1.1). Catalysed by L-seryl-tRNA(Ser) seleniumtransferase: selA (ACBT_0954).
- Linoleate <=> Phosphatidylcholine. Phosphatidylcholine + H2O <=> 1-Acyl-sn-glycero-3-phosphocholine + Linoleate (R07064, EC 3.1.1.4). Catalysed by phospholipase A1/A2: pldA.
- Glutaminyl-tRNA <=> L-Glutamyl-tRNA(Gln). Glutaminyl-tRNA + L-Glutamate + Orthophosphate + ADP <=> L-Glutamyl-tRNA(Gln) + L-Glutamine + ATP + H2O (R03905, EC 6.3.5.7). Catalysed by aspartyl-tRNA(Asn)/glutamyl-tRNA(Gln) amidotransferase subunit A: gatA (ACBT_1113); aspartyl-tRNA(Asn)/glutamyl-tRNA(Gln) amidotransferase subunit B: gatB (ACBT_2288); aspartyl-tRNA(Asn)/glutamyl-tRNA(Gln) amidotransferase subunit C: gatC (ACBT_2010).
- 2',3'-Cyclic CMP <=> 3'-CMP. 2',3'-Cyclic CMP + H2O <=> 3'-CMP (R03929, EC 3.1.4.16). Catalysed by 2',3'-cyclic-nucleotide 2'-phosphodiesterase: ACBT_1811.
- 3'-CMP <=> Cytidine. 3'-CMP + H2O <=> Cytidine + Orthophosphate (R02370, EC 3.1.3.6). Catalysed by 5'/3'-nucleotidase: umpG.
- L-Selenocysteine <=> L-Selenocystathionine. O-Phosphorylhomoserine + L-Selenocysteine <=> L-Selenocystathionine + Orthophosphate (R04944, EC 2.5.1.48). Catalysed by cystathionine gamma-synthase: ACBT_1791.
- L-Selenocystathionine <=> Selenohomocysteine. L-Selenocystathionine + H2O <=> Selenohomocysteine + Ammonia + Pyruvate (R04941, EC 4.4.1.13). Catalysed by cysteine-S-conjugate beta-lyase: metC; cysteine-S-conjugate beta-lyase: ACBT_1580.
- Selenohomocysteine <=> L-Selenomethionine. Selenohomocysteine + 5-Methyltetrahydropteroyltri-L-glutamate <=> L-Selenomethionine + Tetrahydropteroyltri-L-glutamate (R09365, EC 2.1.1.13, 2.1.1.14). Catalysed by 5-methyltetrahydrofolate--homocysteine methyltransferase: metH; 5-methyltetrahydropteroyltriglutamate--homocysteine methyltransferase: metE.
- L-Selenomethionine <=> Selenomethionyl-tRNA(Met). ATP + L-Selenomethionine + tRNA(Met) <=> AMP + Diphosphate + Selenomethionyl-tRNA(Met) (R04773, EC 6.1.1.10). Catalysed by methionyl-tRNA synthetase: metS (ACBT_1323).
- L-Selenocysteine <=> L-Selenocystathionine. O-Succinyl-L-homoserine + L-Selenocysteine <=> L-Selenocystathionine + Succinate (R04946, EC 2.5.1.48). Catalysed by cystathionine gamma-synthase: ACBT_1791.
- 2',3'-Cyclic GMP <=> Guanosine 3'-phosphate. 2',3'-Cyclic GMP + H2O <=> Guanosine 3'-phosphate (R05135, EC 3.1.4.16). Catalysed by 2',3'-cyclic-nucleotide 2'-phosphodiesterase: ACBT_1811.
- Guanosine 3'-phosphate <=> Guanosine. Guanosine 3'-phosphate + H2O <=> Guanosine + Orthophosphate (R02148, EC 3.1.3.6). Catalysed by 5'/3'-nucleotidase: umpG.
- 4-Chlorocatechol <=> 5-Chloro-2-hydroxymuconic semialdehyde. 4-Chlorocatechol + Oxygen <=> 5-Chloro-2-hydroxymuconic semialdehyde (R05406, EC 1.13.11.2). Catalysed by catechol 2,3-dioxygenase: dmpB.
- 1-(1-Alkenyl)-sn-glycero-3-phosphoethanolamine <=> O-1-Alk-1-enyl-2-acyl-sn-glycero-3-phosphoethanolamine. O-1-Alk-1-enyl-2-acyl-sn-glycero-3-phosphoethanolamine + H2O <=> 1-(1-Alkenyl)-sn-glycero-3-phosphoethanolamine + Carboxylate (R07379, EC 3.1.1.4). Catalysed by phospholipase A1/A2: pldA.
- (S)-2-Aminobutanoate <=> 2-Oxobutanoate. (S)-2-Aminobutanoate + 2-Oxoglutarate <=> 2-Oxobutanoate + L-Glutamate (R10991, EC 2.6.1.42). Catalysed by branched-chain amino acid aminotransferase: ilvE.
- H. pylori KDO2-lipid IVA <=> Stearoyl-KDO2-lipid IVA. Octadecanoyl-[acyl-carrier protein] + H. pylori KDO2-lipid IVA <=> Stearoyl-KDO2-lipid IVA + Acyl-carrier protein (R12193, EC 2.3.1.-). Catalysed by Kdo2-lipid IVA lauroyltransferase/acyltransferase: ACBT_0706.
- Acyl-[acyl-carrier protein] <=> Acyl phosphate. Acyl-[acyl-carrier protein] + Orthophosphate <=> Acyl phosphate + Acyl-carrier protein (R12240, EC 2.3.1.274). Catalysed by phosphate acyltransferase: plsX (ACBT_1933).
- Acyl-[acyl-carrier protein] + Malonyl-[acyl-carrier protein] <=> 3-Oxoacyl-[acyl-carrier protein] + CO2 + Acyl-carrier protein (R02768, EC 2.3.1.179). Catalysed by 3-oxoacyl-[acyl-carrier-protein] synthase II: fabF.

Other genes on the map:
- ccoN (ACBT_0466): cytochrome c oxidase CcoNOPQ, cbb3-type, subunit I [K00404; EC 7.1.1.9]
- ACBT_0966: putative membrane protein [K00404; EC 7.1.1.9]
- ccoO (ACBT_0467): cytochrome c oxidase CcoNOPQ, cbb3-type, membrane-bound monoheme cytochrome c subunit II [K00405]
- ccoP (ACBT_0469): cytochrome c oxidase CcoNOPQ, cbb3-type, membrane-bound monoheme cytochrome c subunit III [K00406]
- ccoQ (ACBT_0468): cytochrome c oxidase CcoNOPQ, cbb3-type, subunit IV [K00407]
- petA (ACBT_0497): ubiquinol cytochrome c oxidoreductase PetABC, [2Fe-2S] subunit [K00411; EC 7.1.1.8]
- petB (ACBT_0496): ubiquinol cytochrome c oxidoreductase PetABC, cytochrome b subunit [K00412]
- petC (ACBT_0495): ubiquinol cytochrome c oxidoreductase PetABC, membrane-bound cytochrome c subunit [K00413]
- atpB (ACBT_0502): ATP synthase, F0 complex, a subunit [K02108]
- atpF (ACBT_1741): ATP synthase, F0 complex, b subunit [K02109]
- atpF' (ACBT_1742): ATP synthase, F0 complex, b' subunit [K02109]
- atpE (ACBT_1802): ATP synthase, F0 complex, c subunit [K02110]
- atpA (ACBT_1739): ATP synthase, F1 complex, alpha subunit [K02111; EC 7.1.2.2, 7.2.2.1]
- atpD (ACBT_1737): ATP synthase, F1 complex, beta subunit [K02112; EC 7.1.2.2, 7.2.2.1]
- atpH (ACBT_1740): ATP synthase, F1 complex, delta subunit [K02113]
- atpC (ACBT_1736): ATP synthase, F1 complex, epsilon subunit [K02114]
- atpG (ACBT_1738): ATP synthase, F1 complex, gamma subunit [K02115]
- waaC (ACBT_0705): heptosyltransferase I [K02841; EC 2.4.99.23]
- waaF (ACBT_0729): heptosyltransferase II [K02843; EC 2.4.99.24]
- ACBT_0716: O-antigen ligase family protein [K02847; EC 2.4.99.26]
- ftsI (ACBT_0531): cell division protein FtsI / penicillin-binding protein [K03587; EC 3.4.16.4]
- ndh (ACBT_0371): NADH dehydrogenase [K03885; EC 1.6.5.9]
- pbpA (ACBT_0540): penicillin-binding protein 1A [K05366; EC 2.4.99.28, 3.4.16.4]
- mrdA (ACBT_1161): penicillin-binding protein 2 [K05515; EC 3.4.16.4]
- ACBT_2118: D-alanyl-D-alanine carboxypeptidase, peptidase S11 family [K07258; EC 3.4.16.4]
- cccA1 (ACBT_0871): periplasmic monoheme cytochrome c553 [K08738]
- cccA2 (ACBT_1345): periplasmic monoheme cytochrome c553 [K08738]

Name of this pathway: Metabolic pathways - Aliarcobacter cibarius
KEGG pathway acib01100

Modules complete in this genome:
- Lysine biosynthesis, DAP dehydrogenase pathway, aspartate => lysine (M00526)
- Valine/isoleucine biosynthesis, pyruvate => valine / 2-oxobutanoate => isoleucine (M00019)
- Cysteine biosynthesis, serine => cysteine (M00021)
- Shikimate pathway, phosphoenolpyruvate + erythrose-4P => chorismate (M00022)
- Tryptophan biosynthesis, chorismate => tryptophan (M00023)
- Histidine biosynthesis, PRPP => histidine (M00026)
- Ornithine biosynthesis, glutamate => ornithine (M00028)
- Adenine ribonucleotide biosynthesis, IMP => ADP,ATP (M00049)
- Guanine ribonucleotide biosynthesis, IMP => GDP,GTP (M00050)
- Pyrimidine ribonucleotide biosynthesis, UMP => UDP/UTP,CDP/CTP (M00052)
- Cytochrome c oxidase, cbb3-type (M00156)
- Deoxyribonucleotide biosynthesis, ADP/GDP/CDP/UDP => dATP/dGTP/dCTP/dUTP (M00053)
- CMP-KDO biosynthesis, ribulose-5P => CMP-KDO (M00063)
- ADP-LDmanHep biosynthesis, sedoheptulose-7P => ADP-LDmanHep (M00064)
- NADH:quinone oxidoreductase, prokaryotes (M00144)
- Citrate cycle, first carbon oxidation, oxaloacetate => 2-oxoglutarate (M00010)
- Glycolysis, core module involving three-carbon compounds (M00002)
- Gluconeogenesis, oxaloacetate => fructose-6P (M00003)
- PRPP biosynthesis, ribose-5P => PRPP (M00005)
- NAD biosynthesis, aspartate => quinolinate => NAD (M00115)
- Pentose phosphate pathway, non-oxidative phase, fructose-6P => ribose-5P (M00007)
- Proline biosynthesis, glutamate => proline (M00015)
- Methionine biosynthesis, aspartate => homoserine => methionine (M00017)
- Threonine biosynthesis, aspartate => homoserine => threonine (M00018)
- Coenzyme A biosynthesis, pantothenate => CoA (M00120)
- Heme biosynthesis, plants and bacteria, glutamate => heme (M00121)
- Biotin biosynthesis, pimeloyl-ACP/CoA => biotin (M00123)
- Cytochrome bc1 complex respiratory unit (M00151)
- Benzene degradation, benzene => catechol (M00548)
- Sulfur oxidation, SOX system, thiosulfate => sulfate (M00595)
- Isoleucine biosynthesis, threonine => 2-oxobutanoate => isoleucine (M00570)
- Catechol meta-cleavage, catechol => acetyl-CoA / 4-methylcatechol => propanoyl-CoA (M00569)
- F-type ATPase, prokaryotes and chloroplasts (M00157)
- Phosphate acetyltransferase-acetate kinase pathway, acetyl-CoA => acetate (M00579)
- Leucine biosynthesis, 2-oxoisovalerate => 2-oxoisocaproate (M00432)
- Fatty acid biosynthesis, initiation (M00082)
- Fatty acid biosynthesis, elongation (M00083)
- Pyruvate oxidation, pyruvate => acetyl-CoA (M00307)
- Phosphatidylethanolamine (PE) biosynthesis, PA => PS => PE (M00093)
- Arginine biosynthesis, ornithine => arginine (M00844)
- dTDP-L-Rha biosynthesis, Glc-1P => dTDP-L-Rha (M00793)
- Molybdenum cofactor biosynthesis, GTP => molybdenum cofactor (M00880)
- Menaquinone biosynthesis, modified futalosine pathway (M00931)
- UDP-GlcNAc biosynthesis, prokaryotes, Fru-6P => UDP-GlcNAc (M00909)
- Thiamine salvage pathway, HMP/HET => TMP (M00899)
- UDP-MurNAc biosynthesis, Fru-6P => UDP-MurNAc (M00995)
- UDP-GalNAcA biosynthesis, UDP-GlcNAc => UDP-GalNAcA (M01036)
- PreQ1 biosynthesis, GTP => 7-Aminomethyl-7-deazaguanine (M00988)
- UDP-GlcA/GalA biosynthesis, UDP-Glc => UDP-GlcA => UDP-GalA (M00999)
- CMP-Leg5Ac7Ac biosynthesis, UDP-BacNAc4NAc => CMP-Leg5Ac7Ac (M01011)
- UDP-Galf biosynthesis, UDP-Glc => UDP-Galf (M01004)
- Sulfide oxidation, sulfide => sulfur (M00985)

Related pathways:
- Glycolysis / Gluconeogenesis; Citrate cycle (TCA cycle); Pentose phosphate pathway; Pentose and glucuronate interconversions; Fructose and mannose metabolism; Galactose metabolism; Ascorbate and aldarate metabolism; Fatty acid biosynthesis; Secondary bile acid biosynthesis; Ubiquinone and other terpenoid-quinone biosynthesis; Oxidative phosphorylation; Arginine biosynthesis; Purine metabolism; Pyrimidine metabolism; Alanine, aspartate and glutamate metabolism; Glycine, serine and threonine metabolism; Monobactam biosynthesis; Cysteine and methionine metabolism; Valine, leucine and isoleucine degradation; Valine, leucine and isoleucine biosynthesis; Lysine biosynthesis; Arginine and proline metabolism; Carbapenem biosynthesis; Histidine metabolism; Tyrosine metabolism; Phenylalanine metabolism; Chlorocyclohexane and chlorobenzene degradation; Benzoate degradation; Tryptophan metabolism; Phenylalanine, tyrosine and tryptophan biosynthesis; Novobiocin biosynthesis; beta-Alanine metabolism; Taurine and hypotaurine metabolism; Selenocompound metabolism; Cyanoamino acid metabolism; D-Amino acid metabolism; Glutathione metabolism; Starch and sucrose metabolism; Amino sugar and nucleotide sugar metabolism; Streptomycin biosynthesis; Polyketide sugar unit biosynthesis; Acarbose and validamycin biosynthesis; Lipopolysaccharide biosynthesis; O-Antigen nucleotide sugar biosynthesis; Exopolysaccharide biosynthesis; Peptidoglycan biosynthesis; Teichoic acid biosynthesis; Glycerolipid metabolism; Inositol phosphate metabolism; Glycerophospholipid metabolism; Ether lipid metabolism; alpha-Linolenic acid metabolism; Pyruvate metabolism; Dioxin degradation; Xylene degradation; Toluene degradation; Glyoxylate and dicarboxylate metabolism; Propanoate metabolism; Styrene degradation; Butanoate metabolism; C5-Branched dibasic acid metabolism; One carbon pool by folate; Methane metabolism; Carbon fixation by Calvin cycle; Other carbon fixation pathways; Thiamine metabolism; Riboflavin metabolism; Vitamin B6 metabolism; Nicotinate and nicotinamide metabolism; Pantothenate and CoA biosynthesis; Biotin metabolism; Lipoic acid metabolism; Folate biosynthesis; Porphyrin metabolism; Terpenoid backbone biosynthesis; Nitrogen metabolism; Sulfur metabolism; Biosynthesis of various plant secondary metabolites
